RECON1 (zakandrewking/Theseus): N-Glycan Degradation
Organism: Homo sapiens
16 reactions and 15 genes.

- 2 H2O + (alpha-D-mannosyl)2-beta-D-mannosyl-N-acetylglucosamine => 2 D-Mannose + beta-1,4-mannose-N-acetylglucosamine in the cytosol. alpha-mannosidase, encoded by MAN2C1.
- H2O + de-Fuc form of PA6 (w/o peptide linkage) => N-Acetyl-D-glucosamine + de-Fuc, reducing GlcNAc removed form of PA6 (w/o peptide linkage) in the cytosol. endo-beta-N-acetylglucosaminidase, encoded by ENGASE.
- 2 H2O + de-Fuc, reducing GlcNAc removed form of PA6 (w/o peptide linkage) => 2 N-Acetylneuraminate + de-Fuc, reducing GlcNAc removed, de-Sia form of PA6 (w/o peptide linkage) in the cytosol. sialidase, encoded by NEU2 or NEU4.
- H2O + n2m2nmasn (w/o peptide linkage) => N-Acetyl-D-glucosamine + reducing GlcNAc removed form of n2m2nmasn (w/o peptide) in the cytosol. endo-beta-N-acetylglucosaminidase, encoded by ENGASE.
- H2O + PA6 => L-Fucose + de-Fuc form of PA6 in the extracellular space. alpha-fucosidase, extracellular, encoded by FUCA2.
- H2O + PA6 => L-Fucose + de-Fuc form of PA6 in the lysosome. alpha-fucosidase, lysosomal, encoded by FUCA1.
- H2O + de-Fuc form of PA6 => protein-linked asparagine residue (N-glycosylation site) + de-Fuc form of PA6 (w/o peptide linkage) in the lysosome. glycosylasparaginase, lysosomal, encoded by AGA.
- H2O + de-Fuc form of PA6 (w/o peptide linkage) => N-Acetyl-D-glucosamine + de-Fuc, reducing GlcNAc removed form of PA6 (w/o peptide linkage) in the lysosome. endo-beta-N-acetylglucosaminidase, lysosomal, no gene assigned.
- 2 H2O + de-Fuc, reducing GlcNAc removed form of PA6 (w/o peptide linkage) => 2 N-Acetylneuraminate + de-Fuc, reducing GlcNAc removed, de-Sia form of PA6 (w/o peptide linkage) in the lysosome. sialidase, lysosomal, encoded by GALNS and GLB1 and NEU1 and CTSA.
- 2 H2O + de-Fuc, reducing GlcNAc removed, de-Sia form of PA6 (w/o peptide linkage) => 2 D-Galactose + de-Fuc, reducing GlcNAc removed, de-Sia, de-Gal form of PA6 (w/o peptide linkage) in the lysosome. beta-galactosidase, lysosomal, encoded by (GALNS and GLB1 and NEU1 and CTSA) or (GLB1 and CTSA).
- 2 H2O + de-Fuc, reducing GlcNAc removed, de-Sia, de-Gal form of PA6 (w/o peptide linkage) => 2 N-Acetyl-D-glucosamine + (alpha-D-mannosyl)2-beta-D-mannosyl-N-acetylglucosamine in the lysosome. beta-N-acetylhexosaminidase, lysosomal, encoded by HEXA or (HEXA and HEXB) or HEXB.
- 2 H2O + (alpha-D-mannosyl)2-beta-D-mannosyl-N-acetylglucosamine => 2 D-Mannose + beta-1,4-mannose-N-acetylglucosamine in the lysosome. alpha-mannosidase, lysosomal, encoded by MAN2B1.
- H2O + beta-1,4-mannose-N-acetylglucosamine => N-Acetyl-D-glucosamine + D-Mannose in the lysosome. beta-mannosidase, lysosomal, encoded by MANBA.
- H2O + N-Acetyl-beta-D-glucosaminyl-1,2-alpha-D-mannosyl-1,3-(N-acetyl-beta-D-glucosaminyl-1,2-alpha-D-mannosyl-1,6)-(N-acetyl-beta-D-glucosaminyl-1,4)-beta-D-mannosyl-1,4-N-acetyl-beta-D-glucosaminyl-R => protein-linked asparagine residue (N-glycosylation site) + n2m2nmasn (w/o peptide linkage) in the lysosome. glycosylasparaginase, lysosomal, encoded by AGA.
- H2O + n2m2nmasn (w/o peptide linkage) => N-Acetyl-D-glucosamine + reducing GlcNAc removed form of n2m2nmasn (w/o peptide) in the lysosome. endo-beta-N-acetylglucosaminidase, lysosomal, no gene assigned.
- 3 H2O + reducing GlcNAc removed form of n2m2nmasn (w/o peptide) => 3 N-Acetyl-D-glucosamine + (alpha-D-mannosyl)2-beta-D-mannosyl-N-acetylglucosamine in the lysosome. beta-N-acetylhexosaminidase, lysosomal, encoded by HEXB or (HEXA and HEXB) or HEXA.